ubiquinol-9 biosynthesis (prokaryotic) in an organism or community that the file does not name
Subsystem of AOryzifermentans (Anna-cell/mimeco), a genome-scale metabolic model of an organism or community that the file does not name. It holds 12 reactions and 2 genes.

reaction | equation | compartment | EC | gene rule | PMID
rxn03391 | S-Adenosyl-L-methionine + 2-Hexaprenyl-6-methoxy-1,4-benzoquinone → H+ + S-Adenosyl-homocysteine + 2-Hexaprenyl-3-methyl-6-methoxy-1,4-benzoquinone | cytosol | 2.1.1.201 | WP_006115302.1 | -
S-adenosyl-L-methionine:3-(all-trans-octaprenyl)benzene-1,2-diol 2-O-methyltransferase | S-Adenosyl-L-methionine + 2-Octaprenyl-6-hydroxyphenol ⇌ H+ + S-Adenosyl-homocysteine + 2-Octaprenyl-6-methoxyphenol | cytosol | 2.1.1.222 | WP_006115201.1 | -
S-adenosyl-L-methionine:2-nonaprenyl-3-methyl-5-hydroxy-6-methoxy-1,4-benzoquinone 3-O-methyltransferase | S-Adenosyl-L-methionine + 3-Demethylubiquinone-9 ⇌ S-Adenosyl-homocysteine + Ubiquinone-9 | cytosol | 2.1.1.64 | WP_006115201.1 | -
5-demethylubiquinone-8 methyltransferase | S-Adenosyl-L-methionine + 2-Octaprenyl-3-methyl-5-hydroxy-6-methoxy-1,4-benzoquinol ⇌ H+ + S-Adenosyl-homocysteine + Ubiquinol-8 | cytosol | 2.1.1.64 | WP_006115201.1 | -
3-demethylubiquinone-9 3-o-methyltransferase | S-Adenosyl-L-methionine + 2-Octaprenyl-3-methyl-5-hydroxy-6-methoxy-1,4-benzoquinone ⇌ H+ + S-Adenosyl-homocysteine + Ubiquinone-8 | cytosol | 2.1.1.64 | WP_006115201.1 | -
S-adenosyl-L-methionine:3-polyprenylcatechol 1-O-methyltransferase | S-Adenosyl-L-methionine + 3-Polyprenylcatechol ⇌ H+ + S-Adenosyl-homocysteine + 2-Polyprenyl-6-methoxyphenol | cytosol | 2.1.1.222 | WP_006115201.1 | -
R08781 | S-Adenosyl-L-methionine + 2-Polyprenyl-3-methyl-5-hydroxy-6-methoxy-1,4-benzoquinone ⇌ H+ + S-Adenosyl-homocysteine + Q | cytosol | 2.1.1.64 | WP_006115201.1 | -
rxn03397_c0 | S-Adenosyl-L-methionine + 2-Octaprenyl-6-methoxy-1,4-benzoquinone → H+ + S-Adenosyl-homocysteine + 2-Octaprenyl-3-methyl-6-methoxy-1,4-benzoquinone | cytosol | 2.1.1.201 | WP_006115302.1 | -
rxn03894 | 4-Hydroxybenzoate + all-trans-Hexaprenyl diphosphate → PPi + H+ + 3-Hexaprenyl-4-hydroxybenzoate | cytosol | 2.5.1.39 | - | -
solanesyl-diphosphate:4-hydroxybenzoate nonaprenyltransferase | 4-Hydroxybenzoate + Solanesyl diphosphate → PPi + H+ + Nonaprenyl-4-hydroxybenzoate | cytosol | 2.5.1.39 | - | -
2-Octaprenyl-6-methoxy-benzoquinol methylase | S-Adenosyl-L-methionine + 2-Octaprenyl-6-methoxy-1,4-benzoquinol → H+ + S-Adenosyl-homocysteine + 2-Octaprenyl3-methyl-6-methoxy- 1,4-benzoquinol | cytosol | 2.1.1.201 | WP_006115302.1 | -
R08774 | S-Adenosyl-L-methionine + 2-Polyprenyl-6-methoxy-1,4-benzoquinone → H+ + S-Adenosyl-homocysteine + 2-Polyprenyl-3-methyl-6-methoxy-1,4-benzoquinone | cytosol | 2.1.1.201 | WP_006115302.1 | -

Genes: WP_006115302.1, WP_006115201.1